One subsystem of AGORA2 Enterococcus faecium HM1071, a genome-scale metabolic model of Enterococcus faecium HM1071, version 2.01: 7 reactions and 4 genes.

- H+ + Pyruvate + Thiamine diphosphate => CO2 + Hydroxy ethyl Thiamin diphosphate in the cytosol. pyruvatethiamin diphosphate acetaldehydetransferase (EC 2.2.1.6), encoded by SIC_RS12490 or (SIC_RS05415 and SIC_RS05420).
- 2-Oxoglutarate + L-isoleucine <=> 3-methyl-2-oxopentanoate + L-glutamate in the cytosol. Isoleucine Transaminase (EC 2.6.1.42), encoded by 1157447.3.1195_18.peg.
- 3-methyl-2-oxopentanoate + CoA + NAD+ => 2-methylbutanoyl-CoA(4-) + CO2 + NADH in the cytosol. 2-oxoisovalerate dehydrogenase (acylating; 3-methyl-2-oxopentanoate) (EC 1.2.1.25), no gene assigned.
- 2-Oxoglutarate + L-leucine <=> 4-methyl-2-oxopentanoate + L-glutamate in the cytosol. Leucine Transaminase (EC 2.6.1.42, 2.6.1.6, 2.6.1.67), encoded by 1157447.3.1195_18.peg.
- 4-methyl-2-oxopentanoate + CoA + NAD+ <=> CO2 + Isovaleryl-CoA + NADH in the cytosol. 2-oxoisovalerate dehydrogenase (acylating; 4-methyl-2-oxopentaoate) (EC 1.2.1.25), no gene assigned.
- 2-Oxoglutarate + L-valine <=> 3-methyl-2-oxobutanoate + L-glutamate in the cytosol. Valine Transaminase (EC 2.6.1.42, 2.6.1.6), encoded by 1157447.3.1195_18.peg.
- S-Acetyldihydrolipoamide + Thiamine diphosphate => Hydroxy ethyl Thiamin diphosphate + lipoamide in the cytosol. Lipoamide synthase (EC 1.2.4.1), encoded by SIC_RS05420 and SIC_RS05415.

Genes: SIC_RS12490, SIC_RS05415, SIC_RS05420, 1157447.3.1195_18.peg

Subsystem: Valine, leucine, and isoleucine metabolism